bin1 (pavan-kumar-s/community_modelling): traumatin and (Z)-3-hexen-1-yl acetate biosynthesis
Organism: an organism or community that the file does not name
4 reactions and 6 genes.

1. Ethanol:NADP+ oxidoreductase (rxn00536_c0), EC 1.1.1.2
   NADP + Ethanol <=> H+ + NADPH + Acetaldehyde  (cytosol)
   Genes: NODE_11_164418_165431

2. Glycerol:NADP+ oxidoreductase (rxn00765_c0), EC 1.1.1.21, 1.1.1.139
   NADP + Glycerol <=> H+ + NADPH + D-Glyceraldehyde  (cytosol)
   Genes: NODE_1_1124877_1125860 or NODE_1_588820_589674 or NODE_1_1128246_1127326 or NODE_11_164418_165431 or NODE_12_80119_81090 or NODE_2_496515_497324

3. indole-3-ethanol:NADP+ oxidoreductase (rxn01939_c0), EC 1.1.1.2
   NADP + Tryptophol <=> H+ + NADPH + Indoleacetaldehyde  (cytosol)
   Genes: NODE_11_164418_165431

4. 6-Hydroxyhexanoate:NADP+ oxidoreductase (rxn03546_c0), EC 1.1.1.2
   NADP + 6-Hydroxyhexanoate <=> H+ + NADPH + 6-Oxohexanoate  (cytosol)
   Genes: NODE_11_164418_165431